Alanine and Aspartate Metabolism in an organism or community that the file does not name
Subsystem of lane121s003953_shovill (franciscozorrilla/soil_auxo), a genome-scale metabolic model of an organism or community that the file does not name. It holds 8 reactions and 12 genes.
The model file names no subsystems; reactions are grouped by the subsystem or pathway that their identifiers have in BiGG, VMH, KEGG or MetaCyc, so a group may be only a fragment of its pathway.

reaction | equation | compartment | EC | gene rule | PMID
Alanine racemase | L-Alanine ⇌ D-Alanine | cytosol | 5.1.1.1 | contig00005_10 | -
L-alanine transaminase | 2-Oxoglutarate + L-Alanine ⇌ L-Glutamate + Pyruvate | cytosol | 2.6.1.2 | contig00005_156 | -
Aspartate transaminase | 2-Oxoglutarate + L-Aspartate ⇌ L-Glutamate + Oxaloacetate | cytosol | 2.6.1.1 | contig00004_124 or contig00005_180 or contig00018_4 or contig00019_83 | -
E L-alanine-alpha-keto acid aminotransferase | L-Alanine + Oxaloacetate ⇌ L-Aspartate + Pyruvate | cytosol | 2.6.1.12 | contig00019_30 | -
Asparagine synthase (glutamine-hydrolysing) | L-Aspartate + ATP + L-Glutamine + H2O → AMP + L-Asparagine + L-Glutamate + H+ + Diphosphate | cytosol | 6.3.5.4 | contig00001_567 or contig00032_24 | -
L-aspartate oxidase | L-Aspartate + H2O + O2 → Hydrogen peroxide + Ammonium + Oxaloacetate | cytosol | 1.4.3.16, 1.4.3.2 | contig00040_3 | -
Aspartate racemase | D-Aspartate ⇌ L-Aspartate | cytosol | 5.1.1.13 | contig00012_124 | -
L-aspartase | L-Aspartate → Fumarate + Ammonium | cytosol | 4.3.1.1 | contig00011_24 | -